UMP biosynthesis II in an organism or community that the file does not name
Subsystem of B_fragilis_NCTC9343 (cumbof/muODE), a genome-scale metabolic model of an organism or community that the file does not name. It holds 11 reactions and 8 genes.

reaction | equation | compartment | EC | gene rule | PMID
hydrogen-carbonate:L-glutamine amido-ligase (ADP-forming, carbamate-phosphorylating) | H2O + 2 ATP + H2CO3 + L-Glutamine → 2 H+ + 2 ADP + Phosphate + Carbamoylphosphate + L-Glutamate | cytosol | 6.3.5.5 | (NC_003228_3_2590 or NC_003228_3_3742) and NC_003228_3_2591 | -
Carbamoyl-phosphate:L-aspartate carbamoyltransferase | Carbamoylphosphate + L-Aspartate ⇌ H+ + Phosphate + N-Carbamoyl-L-aspartate | cytosol | 2.1.3.2 | NC_003228_3_2172 | -
(S)-Dihydroorotate amidohydrolase | H2O + S-Dihydroorotate ⇌ H+ + N-Carbamoyl-L-aspartate | cytosol | 3.5.2.3 | - | -
rxn07456 | 2 ATP + H2CO3 + NH3 → 2 H+ + 2 ADP + Phosphate + Carbamoylphosphate | cytosol | 6.3.5.5 | (NC_003228_3_2590 or NC_003228_3_3742) and NC_003228_3_2591 | -
(S)-dihydroorotate:quinone oxidoreductase | S-Dihydroorotate + Ubiquinone-8 → Orotate + Ubiquinol-8 | cytosol | 1.3.98.1 | NC_003228_3_2126 | -
Orotidine-5'-phosphate:diphosphate phospho-alpha-D-ribosyl-transferase | PRPP + Orotate → H+ + PPi + Orotidylic acid | cytosol | 2.4.2.10 | NC_003228_3_433 | -
orotidine-5'-phosphate carboxy-lyase (UMP-forming) | H+ + Orotidylic acid → CO2 + UMP | cytosol | 4.1.1.23 | NC_003228_3_792 | -
dihydroorotic acid (menaquinone-8) | S-Dihydroorotate + Menaquinone 8 → Orotate + Menaquinol 8 | cytosol | 1.3.98.1 | NC_003228_3_2412 | -
5-fluorouridine monophosphate:diphosphate phospho-alpha-D-ribosyl-transferase | PRPP + 5-FU → PPi + 5-Fluorouridine monophosphate | cytosol | 2.4.2.10 | NC_003228_3_433 | -
Fumarate dependent DHORD | Fumarate + S-Dihydroorotate → Succinate + Orotate | cytosol | 1.3.98.1 | NC_003228_3_2412 | -
Dihydroorotate dehydrogenase | O2 + S-Dihydroorotate → H2O2 + Orotate | cytosol | 1.3.98.1 | NC_003228_3_2412 | -